One subsystem of SRR9275106.asm1 (Gibbons-Lab/2021_microbiome_course_data), a genome-scale metabolic model of an organism or community that the file does not name: 27 reactions and 16 genes.
The model file names no subsystems; reactions are grouped by the subsystem or pathway that their identifiers have in BiGG, VMH, KEGG or MetaCyc, so a group may be only a fragment of its pathway.

reaction | equation | compartment | EC | gene rule | PMID
Acireductone dioxygenase | 1,2-Dihydroxy-5-(methylthio)pent-1-en-3-one + O2 -> 4-Methylthio-2-oxobutanoate + Formate + H+ | cytosol | 1.13.11.54 | - | -
Methionine transaminase | 4-Methylthio-2-oxobutanoate + L-Glutamate <-> 2-Oxoglutarate + H+ + L-Methionine | cytosol | 2.6.1.5, 2.6.1.57 | k141_65_74 | -
Methionine adenosyltransferase | ATP + H2O + L-Methionine -> S-Adenosyl-L-methionine + Phosphate + Diphosphate | cytosol | 2.5.1.6 | k141_69_14 | -
Cytosine 5 methyltransferase | S-Adenosyl-L-methionine + Cytosine <-> 5-Methylcytosine + S-Adenosyl-L-homocysteine + H+ | cytosol | 2.1.1.37 | - | -
S-adenosylhomocysteine nucleosidase | S-Adenosyl-L-homocysteine + H2O -> Adenine + S-Ribosyl-L-homocysteine | cytosol | 3.2.2.9 | k141_65_104 or k141_69_60 | -
S-ribosylhomocysteine cleavage enzyme | S-Ribosyl-L-homocysteine -> 4,5-dihydroxy-2,3-pentanedione + L-Homocysteine | cytosol | 4.4.1.21 | k141_69_64 | -
Cystathionine beta synthase | L-Homocysteine + L-Serine -> L-Cystathionine + H2O | cytosol | 4.2.1.22 | k141_69_67 | -
Cystathionine g lyase | L-Cystathionine + H2O -> 2-Oxobutanoate + L-Cysteine + Ammonium | cytosol | 4.4.1.1 | k141_69_145 or k141_69_49 or k141_69_66 | -
Metb1 (rev) | O Acetyl L homoserine + L-Cysteine <-> Acetate + L-Cystathionine + H+ | cytosol | 2.5.1.48 | k141_69_49 or k141_69_66 | -
HCYSS2 | Acetate + H+ + L-Homocysteine + Sulfite + Oxidized thioredoxin -> O Acetyl L homoserine + Reduced thioredoxin + Thiosulfate | cytosol | - | k141_71_44 | -
O acetylhomoserine  thiol  lyase | O Acetyl L homoserine + Methanethiol -> Acetate + H+ + L-Methionine | cytosol | 2.5.1.49 | k141_69_145 or k141_71_44 | -
Methionine g lyase | H2O + L-Methionine -> 2-Oxobutanoate + Methanethiol + Ammonium | cytosol | 4.4.1.11 | k141_69_49 or k141_69_66 or k141_71_44 | -
MS_1 | L-Homocysteine + 5 Methyltetrahydropteroyltri L glutamate C25H36N8O12 <-> Tetrahydropteroyltri L glutamate C24H34N8O12 + L-Methionine | cytosol | - | k141_59_168 | -
O acetylhomoserine  thiol  lyase | O Acetyl L homoserine + Hydrogen sulfide -> Acetate + H+ + L-Homocysteine | cytosol | 2.5.1.49 | k141_69_145 or k141_69_66 or k141_71_44 | -
Homocysteine S-methyltransferase | S-Adenosyl-L-methionine + L-Homocysteine -> S-Adenosyl-L-homocysteine + H+ + L-Methionine | cytosol | 2.1.1.10 | k141_63_104 or k141_63_232 | -
Homocysteine Methyltransferase | L-Homocysteine + S-Methyl-L-methionine -> H+ + 2 L-Methionine | cytosol | 2.1.1.10 | k141_63_232 | -
Methionine synthase | 5-Methyltetrahydrofolate + L-Homocysteine -> H+ + L-Methionine + 5,6,7,8-Tetrahydrofolate | cytosol | 2.1.1.13 | k141_51_72 | -
5 methyltetrahydropteroyltriglutamate homocysteine S methyltransferase | L-Homocysteine + 5 Methyltetrahydropteroyltri L glutamate C25H36N8O12 -> Tetrahydropteroyltri L glutamate C24H34N8O12 + L-Methionine | cytosol | 2.1.1.14 | k141_51_72 | -
O succinylhomoserine lyase  H2S | Hydrogen sulfide + O-Succinyl-L-homoserine <-> L-Homocysteine + Succinate + H+ | cytosol | 2.5.1.-, 2.5.1.48 | k141_69_49 or k141_69_66 | -
O-succinylhomoserine lyase (H2S) | Hydrogen sulfide + O-Succinyl-L-homoserine <-> H+ + L-Homocysteine + Succinate | cytosol | 2.5.1.-, 2.5.1.48 | k141_69_66 or k141_71_44 | -
L-methionine-S-oxide reductase | L-Methionine Sulfoxide + Reduced thioredoxin -> H2O + L-Methionine + Oxidized thioredoxin | cytosol | 1.8.4.13, 1.8.4.14 | - | -
L-methionine-R-sulfoxide reductase | L-methionine-R-sulfoxide + Reduced thioredoxin -> H2O + L-Methionine + Oxidized thioredoxin | cytosol | 1.8.4.14 | - | -
Cystathionine b-lyase | L-Cystathionine + H2O -> L-Homocysteine + Ammonium + Pyruvate | cytosol | 4.4.1.8 | k141_51_198 or k141_69_49 or k141_69_66 | -
O-succinylhomoserine lyase (L-cysteine) | L-Cysteine + O-Succinyl-L-homoserine -> L-Cystathionine + H+ + Succinate | cytosol | 2.5.1.48 | k141_69_145 or k141_69_49 or k141_69_66 or k141_71_44 | -
Homoserine O trans acetylase | Acetyl-CoA + L-Homoserine -> O Acetyl L homoserine + CoA | cytosol | 2.3.1.31 | k141_67_64 or k141_71_44 | -
Homoserine O-succinyltransferase | L-Homoserine + Succinyl-CoA -> CoA + O-Succinyl-L-homoserine | cytosol | 2.3.1.46 | k141_67_64 | -
O succinylhomoserine lyase  elimination   reversible | H2O + O-Succinyl-L-homoserine -> 2-Oxobutanoate + H+ + Ammonium + Succinate | cytosol | 2.5.1.48, 4.2.99.9 | k141_69_49 or k141_69_66 | -

Subsystem: Methionine Metabolism